filtered-Reactions.tbl (DriesClose/Validation-PaRMMoSaHN): D-glucarate degradation I
Organism: an organism or community that the file does not name
3 reactions and 2 genes.

reaction | equation | compartment | EC | gene rule | PMID
rxn01280_c0: (R)-Glycerate:NAD+ oxidoreductase | H+ + Tartronate semialdehyde + NADH => NAD + Glycerate | cytosol | 1.1.1.60 | MAHDIM_12565 | -
rxn08647_c0: ATP:(R)-glycerate 2-phosphotransferase | ATP + Glycerate => H+ + ADP + 2-Phospho-D-glycerate | cytosol | 2.7.1.31 | MAHDIM_05030 | -
rxn01281_c0: (R)-Glycerate:NADP+ oxidoreductase | H+ + Tartronate semialdehyde + NADPH => NADP + Glycerate | cytosol | 1.1.1.60 | MAHDIM_12565 | -

Genes: MAHDIM_12565, MAHDIM_05030